new_model_v2 (LewisLabUCSD/celegans_reconciliation): Pyrimidine metabolism
Organism: an organism or community that the file does not name
53 reactions and 45 genes.

reaction | equation | compartment | EC | gene rule | PMID
hydrogen-carbonate:L-glutamine amido-ligase (ADP-forming, carbamate-phosphorylating) | 2 ATP + H2O + L-Glutamine + Bicarbonate => 2 ADP + 2 H+ + Phosphate + L-Glutamate + Carbamoyl phosphate | cytosol | - | D2085.1 | -
carbamoyl-phosphate:L-aspartate carbamoyltransferase | L-Aspartate + Carbamoyl phosphate => H+ + Phosphate + N-Carbamoyl-L-aspartate | cytosol | - | D2085.1 | -
(S)-dihydroorotate amidohydrolase | H2O + (S)-dihydroorotate <=> H+ + N-Carbamoyl-L-aspartate | cytosol | - | D2085.1 | -
(S)-dihydroorotate:quinone oxidoreductase | Ubiquinone [mitochondrion] + (S)-dihydroorotate [cytosol] => Ubiquinol [mitochondrion] + Orotate [cytosol] | several | - | W02D3.2 | -
Orotidine-5-phosphate:diphosphate phospho-alpha-D-ribosyl-transferase | Diphosphate + orotidine-5-phosphate <=> 5-Phospho-alpha-D-ribose 1-diphosphate + Orotate | cytosol | - | R12E2.11 or T07C4.1 | -
UMP:diphosphate phospho-alpha-D-ribosyltransferase | 5-Phospho-alpha-D-ribose 1-diphosphate + Uracil => Diphosphate + UMP | cytosol | - | C47B2.2 | -
Uridine 5-monophosphate phosphohydrolase | H2O + UMP => Phosphate + Uridine | cytosol | - | F25B5.3 or Y10G11A.1 or Y71H10B.1 | -
ATP:uridine 5-phosphotransferase | ATP + Uridine => ADP + H+ + UMP | cytosol | - | B0001.4 or F19B6.1 | -
ATP:UMP phosphotransferase | ATP + UMP <=> ADP + UDP | cytosol | - | C29F7.3 or F40F8.1 | -
Uridine:phosphate alpha-D-ribosyltransferase | Phosphate + Uridine <=> alpha-D-Ribose 1-phosphate + Uracil | cytosol | - | ZK783.2 | -
5,6-Dihydrouracil:NADP+ oxidoreductase | Nicotinamide adenine dinucleotide phosphate + 5,6-dihydrouracil <=> H+ + Nicotinamide adenine dinucleotide phosphate - reduced + Uracil | cytosol | - | C25F6.3 | -
uracil hydro-lyase | alpha-D-Ribose 5-phosphate + Uracil <=> H2O + Pseudouridine 5-phosphate | cytosol | - | T24C12.3 | -
deoxyuridine:orthophosphate 2-deoxy-D-ribosyltransferase | Phosphate + Deoxyuridine <=> 2-Deoxy-D-ribose 1-phosphate + Uracil | cytosol | - | K02D7.1 or ZK783.2 | -
pseudouridine synthase | Uridine => Pseudouridine | cytosol | - | Y73B6BL.29 or W06H3.2 | -
ATP:pseudouridine 5'-phosphotransferase; pseudouridine kinase | ATP + Pseudouridine => ADP + H+ + Pseudouridine 5-phosphate | cytosol | - | T24C12.3 | -
orotidine-5-phosphate carboxy-lyase (UMP-forming) | H+ + orotidine-5-phosphate => CO2 + UMP | cytosol | - | R12E2.11 or T07C4.1 | -
5,6-Dihydrouracil amidohydrolase | H2O + 5,6-dihydrouracil <=> H+ + N-Carbamoyl-beta-alanine | cytosol | - | R06C7.3 or C47E12.8 | -
N-Carbamoyl-beta-alanine amidohydrolase | 2 H+ + H2O + N-Carbamoyl-beta-alanine => CO2 + Ammonium + beta-Alanine | cytosol | - | F13H8.7 | -
UDP phosphohydrolase | H2O + UDP => H+ + Phosphate + UMP | cytosol | - | (ZK563.7 or F08C6.6) or R07E4.4 or K08H10.4 | -
ATP:UDP phosphotransferase | ATP + UDP <=> ADP + UTP | cytosol | - | R05G6.5 or Y48G8AL.15 or F25H2.5 | -
Uridine triphosphate pyrophosphohydrolase | H2O + UTP => H+ + Diphosphate + UMP | cytosol | - | ZC395.7 | -
UTP:ammonia ligase (ADP-forming) | ATP + Ammonium + UTP => ADP + 2 H+ + Phosphate + CTP | cytosol | - | cZK54.2 | -
ATP:CDP phosphotransferase | ATP + CDP <=> ADP + CTP | cytosol | - | R05G6.5 or Y48G8AL.15 or F25H2.5 | -
UTP:L-glutamine amido-ligase (ADP-forming) | ATP + H2O + L-Glutamine + UTP => ADP + 2 H+ + Phosphate + L-Glutamate + CTP | cytosol | - | cZK54.2 | -
ATP:CMP phosphotransferase | ATP + CMP <=> ADP + CDP | cytosol | - | C29F7.3 or F40F8.1 | -
2-Deoxycytidine diphosphate:oxidized-thioredoxin 2-oxidoreductase | Reduced thioredoxin + CDP => H2O + Oxidized thioredoxin + dCDP | cytosol | - | T23G5.1 and C03C10.3 and (F19G12.2 or F58F9.1) | -
ATP:dCDP phosphotransferase | ATP + dCDP <=> ADP + dCTP | cytosol | - | R05G6.5 or Y48G8AL.15 or F25H2.5 | -
ATP:dCMP phosphotransferase | ATP + dCMP <=> ADP + dCDP | cytosol | - | C29F7.3 or F40F8.1 | -
NADPH:oxidized-thioredoxin oxidoreductase | H+ + Nicotinamide adenine dinucleotide phosphate - reduced + Oxidized thioredoxin => Nicotinamide adenine dinucleotide phosphate + Reduced thioredoxin | cytosol | - | C06G3.7 | -
2-Deoxyuridine 5-diphosphate:oxidized-thioredoxin 2-oxidoreductase | Reduced thioredoxin + UDP => H2O + Oxidized thioredoxin + dUDP | cytosol | - | T23G5.1 and C03C10.3 and (F19G12.2 or F58F9.1) | -
ATP:dUMP phosphotransferase | ATP + dUMP <=> ADP + dUDP | cytosol | - | R53.2 | -
ATP:dUDP phosphotransferase | ATP + dUDP <=> ADP + dUTP | cytosol | - | R05G6.5 or Y48G8AL.15 or F25H2.5 | -
dUTP nucleotidohydrolase | H2O + dUTP => H+ + Diphosphate + dUMP | cytosol | - | ZC395.7 or K07A1.2 | -
5,10-Methylenetetrahydrofolate:dUMP C-methyltransferase | dUMP + 5,10-Methylenetetrahydrofolate => 7,8-Dihydrofolate + dTMP | cytosol | - | Y110A7A.4 | -
ATP:dTMP phosphotransferase | ATP + dTMP <=> ADP + dTDP | cytosol | - | R53.2 | -
ATP:dTDP phosphotransferase | ATP + dTDP <=> ADP + dTTP | cytosol | - | R05G6.5 or Y48G8AL.15 or F25H2.5 | -
Thymidylate 5-phosphohydrolase | H2O + dTMP => Phosphate + Thymidine | cytosol | - | F25B5.3 or Y10G11A.1 or Y71H10B.1 | -
ATP:thymidine 5-phosphotransferase | ATP + Thymidine => ADP + H+ + dTMP | cytosol | - | Y43C5A.5 | -
2-Deoxyuridine 5-monophosphate phosphohydrolase | H2O + dUMP => Phosphate + Deoxyuridine | cytosol | - | F25B5.3 or Y10G11A.1 or Y71H10B.1 | -
ATP:deoxyuridine 5-phosphotransferase | ATP + Deoxyuridine => ADP + H+ + dUMP | cytosol | - | Y43C5A.5 | -
Cytidine-5-monophosphate phosphohydrolase | H2O + CMP => Phosphate + Cytidine | cytosol | - | F25B5.3 or Y10G11A.1 or Y71H10B.1 | -
ATP:cytidine 5-phosphotransferase | ATP + Cytidine => ADP + H+ + CMP | cytosol | - | B0001.4 or F19B6.1 | -
Cytidine aminohydrolase | H+ + H2O + Cytidine => Ammonium + Uridine | cytosol | - | C47D2.2 or F49E8.4 | -
2-Deoxycytidine 5-monophosphate phosphohydrolase | H2O + dCMP => Phosphate + Deoxycytidine | cytosol | - | F25B5.3 or Y10G11A.1 or Y71H10B.1 | -
Deoxycytidine aminohydrolase | H+ + H2O + Deoxycytidine => Ammonium + Deoxyuridine | cytosol | - | C47D2.2 or F49E8.4 | -
dCMP aminohydrolase | H+ + H2O + dCMP => Ammonium + dUMP | cytosol | - | ZK643.2 | -
5,6-Dihydrothymine:NADP+ oxidoreductase | Nicotinamide adenine dinucleotide phosphate + 5,6-Dihydrothymine <=> H+ + Nicotinamide adenine dinucleotide phosphate - reduced + Thymine | cytosol | - | C25F6.3 | -
5,6-Dihydrothymine amidohydrolase | H2O + 5,6-Dihydrothymine <=> H+ + 3-Ureidoisobutyrate | cytosol | - | R06C7.3 or C47E12.8 | -
3-Ureidoisobutyrate amidohydrolase | 2 H+ + H2O + 3-Ureidoisobutyrate => CO2 + Ammonium + D-3-Amino-isobutanoate | cytosol | - | F13H8.7 | -
NADPH:oxidized-thioredoxin oxidoreductase | H+ + Nicotinamide adenine dinucleotide phosphate - reduced + Oxidized thioredoxin => Nicotinamide adenine dinucleotide phosphate + Reduced thioredoxin | mitochondrion | - | C06G3.7 or ZK637.10 | -
hydrogen-carbonate:ammonia amido-ligase (ADP-forming, carbamate-phosphorylating) | 2 ATP + Ammonium + Bicarbonate => 2 ADP + 2 H+ + Phosphate + Carbamoyl phosphate | cytosol | - | D2085.1 | -
UDP-glucose glucophosphohydrolase | H2O + UDPglucose => D-Glucose 1-phosphate + 2 H+ + UMP | cytosol | - | C27A7.1 or C27A7.3 | -
ATP:cytidine 5-phosphotransferase | ATP + Cytidine => H+ + ADP + CMP | mitochondrion | - | F19B6.1 | -